Lysine biosynthesis in Prevotella bivia DSM 20514
Subsystem of 868129.3 (emmamglass/ProbioticsAndWomensHealth), a genome-scale metabolic model of Prevotella bivia DSM 20514. It holds 12 reactions and 13 genes.
The model file names no subsystems; reactions are grouped by the subsystem or pathway that their identifiers have in BiGG, VMH, KEGG or MetaCyc, so a group may be only a fragment of its pathway.
Gene identifiers with a prefix, such as pit:PIN17_A1064, appear to be sequence matches in KEGG and can belong to other species.

- Saccharopine + H2O + NAD <=> NADH + 2-Oxoglutarate + L-Lysine + H+ in the cytosol. N6-(L-1,3-Dicarboxypropyl)-L-Lysine:Nad+ Oxidoreductase (L-Lysine-Forming) (EC 1.5.1.7), encoded by pit:PIN17_A1064.
- L-2-Aminoadipate + 2-Oxoglutarate <=> 2-Oxoadipate + L-Glutamate in the cytosol. 2-Aminoadipic Aminotransferase (EC 2.6.1.39), encoded by aar:Acear_1500.
- 2-Oxoglutarate + N-Succinyl-L-2,6-diaminopimelate <=> N-Succinyl-L-2-amino-6-oxopimelate + L-Glutamate in the cytosol. N-Succinyl-L-2,6-Diaminoheptanedioate:2-Oxoglutarate Amino-Transferase (EC 2.6.1.17), no gene assigned.
- H2O + Succinyl-CoA + tetrahydrodipicolinate <=> N-Succinyl-L-2-amino-6-oxopimelate + CoA in the cytosol. Succinyl-Coa:2,3,4,5-Tetrahydropyridine-2,6-Dicarboxylate N-Succinyltransferase (EC 2.3.1.117), no gene assigned.
- tetrahydrodipicolinate + NAD <=> Dihydrodipicolinate + NADH + H+ in the cytosol. (S)-2,3,4,5-tetrahydropyridine-2,6-dicarboxylate:NAD(P)+ oxidoreductase (EC 1.3.1.26), encoded by pdn:HMPREF9137_0605.
- NADP + tetrahydrodipicolinate <=> NADPH + H+ + Dihydrodipicolinate in the cytosol. (S)-2,3,4,5-tetrahydropyridine-2,6-dicarboxylate:NAD(P)+ oxidoreductase (EC 1.3.1.26), encoded by pdn:HMPREF9137_0605.
- N-Succinyl-L-2,6-diaminopimelate + H2O <=> LL-2,6-Diaminopimelate + Succinate in the cytosol. N-Succinyl-LL-2,6-diaminoheptanedioate amidohydrolase (EC 3.5.1.18), encoded by sans:DK43_02485 or smc:SmuNN2025_0212.
- LL-2,6-Diaminopimelate <=> meso-2,6-Diaminopimelate in the cytosol. LL-2,6-Diaminoheptanedioate 2-epimerase (EC 5.1.1.7), no gene assigned.
- meso-2,6-Diaminopimelate + H+ => L-Lysine + CO2 in the cytosol. DAP-decarboxylase (EC 4.1.1.20), encoded by pfus:ADJ77_12895 or caer:CSV91_01285.
- ATP + meso-2,6-Diaminopimelate + UDP-N-acetylmuramoyl-L-alanyl-D-glutamate => UDP-N-acetylmuramoyl-L-alanyl-D-gamma-glutamyl-meso-2-6-diaminopimelate + ADP + Phosphate + H+ in the cytosol. Udp-N-Acetylmuramoyl-L-Alanyl-D-Glutamate:(L)-Meso-2,6-Diaminoheptanedioate Gamma-Ligase (Adp-Forming) (EC 6.3.2.13), encoded by pmz:HMPREF0659_A5214 or smur:BWP33_05770.
- UDP-N-acetylmuramoyl-L-alanyl-D-gamma-glutamyl-meso-2-6-diaminopimelate + ATP + Ala-Ala <=> UDP-N-acetylmuramoyl-L-alanyl-D-glutamyl-6-carboxy-L-lysyl-D-alanyl- D-alanine + ADP + Phosphate + H+ in the cytosol. UDP-N-acetylmuramoyl-L-alanyl-D-glutamyl-meso-2,6-diaminopimeloyl-D-alanyl-D-alanine synthetase (EC 6.3.2.10, 6.3.2.15), encoded by hmo:HM1_1592 or pmz:HMPREF0659_A6237 or slac:SKTS_14590.
- H2O + NADP + meso-2,6-Diaminopimelate <=> L-2-Amino-6-oxopimelate + NADPH + NH3 + H+ in the cytosol. meso-2,6-diaminoheptanedioate:NADP+ oxidoreductase (deaminating) (EC 1.4.1.16), encoded by pit:PIN17_A1039.

Genes: pfus:ADJ77_12895, caer:CSV91_01285, hmo:HM1_1592, pmz:HMPREF0659_A6237, slac:SKTS_14590, pit:PIN17_A1064, pdn:HMPREF9137_0605, sans:DK43_02485, smc:SmuNN2025_0212, pmz:HMPREF0659_A5214, smur:BWP33_05770, pit:PIN17_A1039, aar:Acear_1500